Cutibacterium_acnes_KPA171202_SEED_model (Waschina/gapseqEval), a genome-scale metabolic model of Cutibacterium acnes KPA171202: subsystems with one or two reactions
The model file names no subsystems; reactions are grouped by the subsystem or pathway that their identifiers have in BiGG, VMH, KEGG or MetaCyc, so a group may be only a fragment of its pathway.

- S-Ribosylhomocysteine => Homocysteine + 4-5-dihydroxy-2-3-pentanedione in the cytosol_0. S ribosylhomocysteine lyase (EC 4.4.1.21), encoded by fig|267747.46.peg.489 or fig|267747.46.peg.483.
Subsystem: S-adenosyl-L-methionine cycle I

- ATP + D-fructose-6-phosphate <=> ADP + H+ + D-fructose-1,6-bisphosphate in the cytosol_0. ATP:D-fructose-6-phosphate 1-phosphotransferase (EC 2.7.1.11), encoded by fig|267747.46.peg.99.
- D-fructose-1,6-bisphosphate <=> Glycerone-phosphate + Glyceraldehyde3-phosphate in the cytosol_0. D fructose 1 6 bisphosphate D glyceraldehyde 3 phosphate lyase glycerone phosphate forming (EC 4.1.2.13), encoded by fig|267747.46.peg.2172 or fig|267747.46.peg.2184.
Subsystem: Methane metabolism

- H2O + H+ + Guanosine <=> NH3 + Xanthosine in the cytosol_0. Guanosine aminohydrolase (EC 3.5.4.15), encoded by fig|267747.46.peg.1230.
Subsystem: superpathway of purines degradation in plants

- Glycerol-3-phosphate + Ubiquinone-8 => Glycerone-phosphate + Ubiquinol-8 in the cytosol_0. sn glycerol 3 phosphate ubiquinone 8 oxidoreductase (EC 1.1.5.3, 1.1.99.5), encoded by fig|267747.46.peg.2423 and fig|267747.46.peg.2424.
- Glycerol-3-phosphate + 2-Demethylmenaquinone 8 => Glycerone-phosphate + 2-Demethylmenaquinol 8 in the cytosol_0. anaerobic glycerol 3 phosphate dehydrogenase (EC 1.1.5.3, 1.1.99.5), encoded by fig|267747.46.peg.2423 and fig|267747.46.peg.2424.
Subsystem: glycerol-3-phosphate to cytochrome bo oxidase electron transfer

- H2O + 2-Hydroxy-6-oxo-octa-2,4-dienoate <=> H+ + Propionate + Oxopent-4-enoate in the cytosol_0. 2-Hydroxy-6-oxo-octa-2,4-dienoate acylhydrolase (EC 3.7.1.-), encoded by fig|267747.46.peg.455.
Subsystem: Ethylbenzene degradation

- H2O + PPi => 2 Phosphate + H+ in the cytosol_0. diphosphate phosphohydrolase (EC 3.6.1.1), encoded by fig|267747.46.peg.285.
Subsystem: (aminomethyl)phosphonate degradation

- H2O + N-Acetyl-beta-alanine <=> Acetate + beta-Alanine in the cytosol_0. N-Acetyl-beta-alanine amidohydrolase (EC 3.5.1.21), encoded by fig|267747.46.peg.529.
- beta-Alanyl-CoA <=> NH3 + Acrylyl-CoA in the cytosol_0. beta alanyl CoA ammonia lyase acryloyl CoA forming (EC 4.3.1.6), encoded by fig|267747.46.peg.1474.
Subsystem: beta-Alanine metabolism

- CTP + Ciliatine <=> PPi + H+ + CMPciliatine in the cytosol_0. CTP:ethanolamine-phosphate cytidylyltransferase (EC 2.7.7.14), encoded by fig|267747.46.peg.914.
Subsystem: Phosphonate and phosphinate metabolism

- H2O + NAD + beta-Alanopine <=> NADH + Pyruvate + H+ + beta-Alanine in the cytosol_0. N D 1 carboxyethyl beta alanine NAD plus oxidoreductase beta alanine forming (EC 1.5.1.26), encoded by fig|267747.46.peg.1819.
Subsystem: pyruvate fermentation to opines

- (3S)-Citryl-CoA <=> Acetyl-CoA + Oxaloacetate + H+ in the cytosol_0. 3S citryl CoA oxaloacetate lyase acetyl CoA forming (EC 4.1.3.34), encoded by fig|267747.46.peg.2435.
- Fumarate + FADH2 => FAD + Succinate + H+ in the cytosol_0. Succinate:(acceptor) oxidoreductase (EC 1.3.99.1), encoded by (fig|267747.46.peg.401 or fig|267747.46.peg.1569 or fig|267747.46.peg.402 or fig|267747.46.peg.1043) and (fig|267747.46.peg.1044 or fig|267747.46.peg.1568) and unknown gene.
Subsystem: Carbon fixation pathways in prokaryotes

- S-Adenosyl-L-methionine + Cycloartenol <=> S-Adenosyl-homocysteine + H+ + 24-Methylenecycloartanol in the cytosol_0. rxn07312 (EC 2.1.1.41), encoded by fig|267747.46.peg.1820.
- S-Adenosyl-L-methionine + Zymosterol <=> S-Adenosyl-homocysteine + H+ + Fecosterol in the cytosol_0. S-Adenosyl-L-methionine:zymosterol C-methyltransferase (EC 2.1.1.41), encoded by fig|267747.46.peg.1820.
Subsystem: Steroid biosynthesis

- Ecgonine <=> Pseudoecgonine in the cytosol_0. rxn04561 (EC 5.1.-.-), encoded by fig|267747.46.peg.2460.
Subsystem: Tropane, piperidine and pyridine alkaloid biosynthesis

- 2 Sucrose <=> D-Glucose + 1F-beta-D-Fructosylsucrose in the cytosol_0. sucrose sucrose 1 beta D fructosyltransferase (EC 2.4.1.99), encoded by fig|267747.46.peg.1829.
Subsystem: fructan biosynthesis

- Glycerol [cytosol_0] <=> Glycerol [extracellular_0]. glycerol transport in/out via diffusion reversible, encoded by fig|267747.46.peg.2483.
Subsystem: glycerol degradation I

- ATP + Dephospho-CoA <=> Adenine + 2'-(5''-triphosphoribosyl)-3'-dephospho-CoA in the cytosol_0. ATP 3 dephospho CoA 5 triphosphoribosyltransferase (EC 2.4.2.52, 2.7.8.25), encoded by fig|267747.46.peg.2351.
Subsystem: citrate lyase activation

- S-Adenosyl-L-methionine + Myricetin <=> S-Adenosyl-homocysteine + H+ + Laricitrin in the cytosol_0. S-adenosyl-L-methionine:myricetin O-methyltransferase (EC 2.1.1.149, 2.1.1.267), encoded by fig|267747.46.peg.2077.
- S-Adenosyl-L-methionine + Laricitrin <=> S-Adenosyl-homocysteine + H+ + Syringetin in the cytosol_0. S-adenosyl-L-methionine:myricetin O-methyltransferase (EC 2.1.1.149), encoded by fig|267747.46.peg.2077.
Subsystem: Flavone and flavonol biosynthesis

- L-Arginine + Glyceraldehyde3-phosphate <=> Phosphate + H+ + L-N2-(2-Carboxyethyl)arginine in the cytosol_0. rxn03762 (EC 2.5.1.66), encoded by fig|267747.46.peg.1330.
Subsystem: Clavulanic acid biosynthesis

- Sedoheptulose 1,7-bisphosphate <=> Glycerone-phosphate + D-Erythrose4-phosphate in the cytosol_0. Sedoheptulose 1,7-bisphosphate D-glyceraldehyde-3-phosphate-lyase (EC 4.1.2.-, 4.1.2.13), encoded by fig|267747.46.peg.2172 or fig|267747.46.peg.2184.
- D-fructose-6-phosphate + Glyceraldehyde3-phosphate <=> D-Xylulose5-phosphate + D-Erythrose4-phosphate in the cytosol_0. D Fructose 6 phosphate D glyceraldehyde 3 phosphate glycolaldehyde transferase (EC 2.2.1.1), encoded by fig|267747.46.peg.2497 or fig|267747.46.peg.1365.
Subsystem: Carbon fixation in photosynthetic organisms

- D-Glucose [extracellular_0] + H+ [extracellular_0] <=> D-Glucose [cytosol_0] + H+ [cytosol_0]. D-glucose transport in via proton symport, encoded by fig|267747.46.peg.1319.
Subsystem: 1,3-propanediol biosynthesis (engineered)

- CMP + 2 H+ + Plasmenylethanolamine <=> CDPethanolamine + 1-Alkenyl-2-acylglycerol in the cytosol_0. rxn07261 (EC 2.7.8.1), encoded by fig|267747.46.peg.828.
- CDPethanolamine + 1-Alkyl-2-acylglycerol <=> CMP + 2 H+ + 1-Alkyl-2-acylglycerophosphoethanolamine in the cytosol_0. CDPethanolamine 1 alkyl 2 acylglycerol ethanolaminephosphotransferase (EC 2.7.8.1), encoded by fig|267747.46.peg.828.
Subsystem: Ether lipid metabolism

- UDP-galactose + Undecaprenylphosphate <=> UMP + alpha-D-Galactosyl-diphosphoundecaprenol in the cytosol_0. UDP galactose:undecaprenyl-phosphate galactose phosphotransferase (EC 2.7.8.6), encoded by fig|267747.46.peg.377.
Subsystem: succinoglycan biosynthesis

- H2O + Dihydrophloroglucinol <=> H+ + 3-Hydroxy-5-oxohexanoate in the cytosol_0. rxn07622 (EC 3.7.1.-), encoded by fig|267747.46.peg.455.
Subsystem: Aminobenzoate degradation

- H2O + 6-Oxo-2-hydroxy-7-(4'-chlorophenyl)-3,8,8-trichloroocta-2E,4E,7E- trienoate <=> H+ + 2-(4'-Chlorophenyl)-3,3-dichloropropenoate + 2-Hydroxy-3-chloropenta-2,4-dienoate in the cytosol_0. rxn06905 (EC 3.7.1.-), encoded by fig|267747.46.peg.455.
Subsystem: DDT degradation

- L-Arginine + Taurine <=> Ornithine + Taurocyamine in the cytosol_0. L-arginine:taurine amidinotransferase (EC 2.1.4.1), encoded by fig|267747.46.peg.494.
Subsystem: Taurine and hypotaurine metabolism

- H2O + GTP => Formate + H+ + 7,8-Dihydroneopterin 3'-triphosphate in the cytosol_0. GTP 7,8-8,9-dihydrolase (EC 3.5.4.16), encoded by fig|267747.46.peg.290.
- 1-4-Dihydroxy-2-naphthoate + Farnesylfarnesylgeraniol => CO2 + PPi + 2-Demethylmenaquinol 8 in the cytosol_0. 1,4-dihydroxy-2-naphthoate octaprenyltransferase (EC 2.5.1.74), encoded by unknown gene.
Subsystem: superpathway of chorismate metabolism

- NAD + trans-3-Chloro-2-propene-1-ol <=> NADH + H+ + 3-Chloroallyl aldehyde in the cytosol_0. trans-3-Chloro-2-propene-1-ol:NAD+ oxidoreductase (EC 1.1.1.1), encoded by fig|267747.46.peg.591 or fig|267747.46.peg.1174 or fig|267747.46.peg.510 or fig|267747.46.peg.2195 or fig|267747.46.peg.27.
- NAD + cis-3-Chloro-2-propene-1-ol <=> NADH + H+ + cis-3-Chloroallyl aldehyde in the cytosol_0. cis-3-Chloro-2-propene-1-ol:NAD+ oxidoreductase (EC 1.1.1.1), encoded by fig|267747.46.peg.510 or fig|267747.46.peg.1174 or fig|267747.46.peg.591 or fig|267747.46.peg.27 or fig|267747.46.peg.2195.
Subsystem: Chloroalkane and chloroalkene degradation

- ACTN <=> (S)-Acetoin in the cytosol_0. Acetoin racemase (EC 5.1.2.4), encoded by fig|267747.46.peg.1305.
- ATP + CoA + Acetoacetate => PPi + AMP + H+ + Acetoacetyl-CoA in the cytosol_0. Acetoacetate:CoA ligase (AMP-forming) (EC 6.2.1.16), encoded by (fig|267747.46.peg.1775 or fig|267747.46.peg.1878 or fig|267747.46.peg.2409) and unknown gene.
Subsystem: Butanoate metabolism

- DMAPP + Leachianone G <=> PPi + H+ + Sophoraflavanone G in the cytosol_0. dimethylallyl-diphosphate:leachianone-G 2''-dimethylallyltransferase (EC 2.5.1.71), encoded by fig|267747.46.peg.1115.
- DMAPP + Naringenin <=> PPi + H+ + Flavaprenin in the cytosol_0. dimethylallyl-diphosphate:naringenin 8-dimethylallyltransferase (EC 2.5.1.70), encoded by fig|267747.46.peg.2101.
Subsystem: sophoraflavanone G biosynthesis

- Phosphoenolpyruvate + Glycerone <=> Pyruvate + Glycerone-phosphate in the cytosol_0. Phosphoenolpyruvate:glycerone phosphotransferase (EC 2.7.1.121), encoded by fig|267747.46.peg.2106 or fig|267747.46.peg.2106 or fig|267747.46.peg.2105 or fig|267747.46.peg.2104.
Subsystem: glycerol degradation V

- NAD + 1-Alcohol <=> NADH + H+ + RCHO in the cytosol_0. primary_alcohol:NAD+ oxidoreductase (EC 1.1.1.1, 1.1.1.71), encoded by fig|267747.46.peg.510 or fig|267747.46.peg.591 or fig|267747.46.peg.1174 or fig|267747.46.peg.27 or fig|267747.46.peg.2195.
Subsystem: Fatty Acid Degradation

- NAD + 6-Phospho-D-gluconate <=> NADH + CO2 + D-Ribulose5-phosphate in the cytosol_0. rxn11040 (EC 1.1.1.343, 1.1.1.44), encoded by fig|267747.46.peg.1772.
Subsystem: heterolactic fermentation

- CTP + N-Methylethanolamine phosphate <=> PPi + CDP-N-methylethanolamine in the cytosol_0. CTP:N-methylethanolamine-phosphate cytidylyltransferase (EC 2.7.7.57), encoded by fig|267747.46.peg.381.
Subsystem: superpathway of phospholipid biosynthesis II (plants)

- ADP [cytosol_0] + Phosphate [cytosol_0] + 4 H+ [extracellular_0] <=> H2O [cytosol_0] + ATP [cytosol_0] + 3 H+ [cytosol_0]. F1 ATPase (EC 3.6.3.14, 7.1.2.2), encoded by unknown gene and (fig|267747.46.peg.1350 or fig|267747.46.peg.1351) and fig|267747.46.peg.1346 and fig|267747.46.peg.1343 and unknown gene and fig|267747.46.peg.1342 and fig|267747.46.peg.1345 and fig|267747.46.peg.1344 and unknown gene.
Subsystem: ATP biosynthesis

- L-Alanine + H+ + Pimeloyl-CoA => CoA + CO2 + 8-Amino-7-oxononanoate in the cytosol_0. 6 Carboxyhexanoyl CoA L alanine C carboxyhexanoyltransferase decarboxylating (EC 2.3.1.47), encoded by fig|267747.46.peg.2024.
- S-Adenosyl-L-methionine + 8-Amino-7-oxononanoate <=> 7-8-Diaminononanoate + S-Adenosyl-4-methylthio-2-oxobutanoate in the cytosol_0. S-Adenosyl-L-methionine:8-amino-7-oxononanoate aminotransferase (EC 2.6.1.62), encoded by fig|267747.46.peg.1061.
Subsystem: Biotin metabolism

- NADP + 2'-Hydroxydihydrodaidzein <=> NADPH + H+ + 2'-Hydroxydaidzein in the cytosol_0. 2'-hydroxy-2,3-dihydrodaidzein:NADP+ 2-oxidoreductase (EC 1.3.1.51), encoded by fig|267747.46.peg.473.
Subsystem: Isoflavonoid biosynthesis

- S-Adenosyl-L-methionine + UroporphyrinogenIII <=> S-Adenosyl-homocysteine + H+ + Precorrin 1 in the cytosol_0. S-adenosyl-L-methionine:uroporphyrinogen-III C-methyltransferase (EC 2.1.1.107), encoded by fig|267747.46.peg.349 or fig|267747.46.peg.472.
- S-Adenosyl-L-methionine + Precorrin 1 <=> S-Adenosyl-homocysteine + Precorrin 2 in the cytosol_0. S-adenosyl-L-methionine:precorrin-1 C-methyltransferase (EC 2.1.1.107), encoded by fig|267747.46.peg.349 or fig|267747.46.peg.472.
Subsystem: adenosylcobalamin biosynthesis II (aerobic)

- L-Alanine <=> D-Alanine in the cytosol_0. alanine racemase (EC 5.1.1.1), encoded by fig|267747.46.peg.2463.
- ATP + 2 D-Alanine => ADP + Ala-Ala + H+ + Phosphate in the cytosol_0. D-AlanineD-Alanine ligase (ADP-forming) (EC 6.3.2.4), encoded by unknown gene.
Subsystem: D-Alanine metabolism

- H2O + 2-Hydroxy-6-oxo-(2'-aminophenyl)-hexa-2,4-dienoate <=> H+ + Anthranilate + Oxopent-4-enoate in the cytosol_0. 2-Hydroxy-6-oxo-(2'-aminophenyl)-hexa-2,4-dienoate benzoylhydrolase (EC 3.7.1.-, 3.7.1.13), encoded by fig|267747.46.peg.455.
Subsystem: Dioxin degradation

- D-Lactate + Ubiquinone-8 => Pyruvate + Ubiquinol-8 in the cytosol_0. D-lactate dehydrogenase (EC 1.1.-.-, 1.1.2.4, 1.1.5.-), encoded by fig|267747.46.peg.587.
Subsystem: superpathway of methylglyoxal degradation

- NADH + H+ + Ubiquinone-8 => NAD + Ubiquinol-8 in the cytosol_0. dihydronicotinamide adenine dinucleotide coenzyme Q reductase (EC 1.6.5.2, 1.6.5.3, 1.6.5.9), encoded by fig|267747.46.peg.168.
- Succinate + Ubiquinone-8 <=> Fumarate + Ubiquinol-8 in the cytosol_0. fumarate reductase complex ie FRD involved in anaerobic respiration repressed in aerobic respiration (EC 1.3.5.1, 1.3.99.1), encoded by (fig|267747.46.peg.402 or fig|267747.46.peg.1043 or fig|267747.46.peg.1569 or fig|267747.46.peg.401) or ((fig|267747.46.peg.1043 or fig|267747.46.peg.402 or fig|267747.46.peg.1569 or fig|267747.46.peg.401) and (fig|267747.46.peg.1568 or fig|267747.46.peg.1044)).
Subsystem: aerobic respiration I (cytochrome c)

- H+ + 5-Carboxy-2-oxohept-3-enedioate <=> CO2 + 2-Oxohept-3-enedioate in the cytosol_0. 5-Oxopent-3-ene-1,2,5-tricarboxylate carboxy-lyase (EC 4.1.1.68), encoded by fig|267747.46.peg.1365.
Subsystem: 4-hydroxyphenylacetate degradation

- H2O + 3-Ketolactose <=> beta-D-Glucose + 3-Keto-beta-D-galactose in the cytosol_0. 3-Ketolactose galactohydrolase (EC 3.2.1.23), encoded by fig|267747.46.peg.1850 or fig|267747.46.peg.1977.
Subsystem: lactose degradation II

- Violaxanthin <=> Neoxanthin in the cytosol_0. violaxanthin-neoxanthin isomerase (epoxide-opening) (EC 5.3.99.9), encoded by fig|267747.46.peg.390.
- 9'-cis-Neoxanthin <=> 9-cis-Violaxanthin in the cytosol_0. violaxanthin neoxanthin isomerase epoxide opening (EC 5.3.99.9), encoded by fig|267747.46.peg.390.
Subsystem: Carotenoid biosynthesis

- (Z)-Phenylacetaldehyde oxime <=> H2O + Benzyl cyanide in the cytosol_0. (Z)-phenylacetaldehyde-oxime hydro-lyase (EC 4.99.1.7), encoded by fig|267747.46.peg.2463.
Subsystem: Cyanoamino acid metabolism

- Isopentenyldiphosphate + Geranylgeranyl diphosphate => PPi + H+ + pendp in the cytosol_0. geranylgeranyl diphosphate isopentenyl diphosphate transtransferase (EC 2.5.1.81), encoded by fig|267747.46.peg.2078.
Subsystem: ophiobolin F biosynthesis

- ribose-5-phosphate + Aminofructose 6-phosphate <=> Sedoheptulose7-phosphate + Iminoerythrose 4-phosphate in the cytosol_0. sedoheptulose 7 phosphate D glyceraldehyde 3 phosphate glycolaldehydetransferase (EC 2.2.1.1), encoded by fig|267747.46.peg.1365.
Subsystem: Biosynthesis of ansamycins

- NADH + H+ + Chloral hydrate <=> H2O + NAD + Trichloroethanol in the cytosol_0. Trichloroethanol:NAD+ oxidoreductase (EC 1.1.1.1), encoded by fig|267747.46.peg.591 or fig|267747.46.peg.1174 or fig|267747.46.peg.510 or fig|267747.46.peg.2195 or fig|267747.46.peg.27.
Subsystem: Metabolism of xenobiotics by cytochrome P450

- Phosphate + H+ + GDP-L-galactose <=> GDP + L-Galactose 1-phosphate in the cytosol_0. rxn07493 (EC 2.7.7.-, 2.7.7.69), encoded by fig|267747.46.peg.2479.
Subsystem: Ascorbate and aldarate metabolism

- NADH + H+ + (2E)-Hexenoyl-CoA => NAD + Hexanoyl-CoA in the cytosol_0. trans 2 hexenoyl CoA reductase NAD plus (EC 1.3.1.44), encoded by fig|267747.46.peg.2387.
Subsystem: pyruvate fermentation to hexanol (engineered)

- NAD + Retinol <=> NADH + H+ + Retinal in the cytosol_0. Retinol:NAD+ oxidoreductase (EC 1.1.1.1, 1.1.1.105), encoded by fig|267747.46.peg.2195 or fig|267747.46.peg.27 or fig|267747.46.peg.591 or fig|267747.46.peg.1174 or fig|267747.46.peg.510.
Subsystem: Retinol metabolism

- ATP + DMAPP <=> PPi + H+ + Isopentenyl-ATP in the cytosol_0. 2-Isopentenyl-diphosphate:ATP delta2-isopentenyltransferase (EC 2.5.1.-, 2.5.1.112), encoded by fig|267747.46.peg.299.
- ADP + DMAPP <=> PPi + H+ + Isopentenyl-ADP in the cytosol_0. 2-Isopentenyl-diphosphate:ADP delta2-isopentenyltransferase (EC 2.5.1.-, 2.5.1.112), encoded by fig|267747.46.peg.299.
Subsystem: Zeatin biosynthesis

- ATP + CoA + ocdca => PPi + AMP + H+ + strcoa in the cytosol_0. acyl coenzyme A ligase (EC 6.2.1.3), encoded by fig|267747.46.peg.2409 or fig|267747.46.peg.1878 or fig|267747.46.peg.1775.
- ATP + CoA + Myristic acid => PPi + AMP + H+ + Myristoyl-CoA in the cytosol_0. acyl coenzyme A ligase (EC 6.2.1.3), encoded by fig|267747.46.peg.2409 or fig|267747.46.peg.1878 or fig|267747.46.peg.1775.
Subsystem: long-chain fatty acid activation

- NADPH + H+ + N2-Acetyl-L-aminoadipyl-delta-phosphate => NADP + Phosphate + N2-Acetyl-L-aminoadipate semialdehyde in the cytosol_0. rxn04658 (EC 1.2.1.-), encoded by fig|267747.46.peg.345.
Subsystem: L-lysine biosynthesis V

- Farnesyldiphosphate <=> PPi + H+ + alpha-Farnesene in the cytosol_0. 2E 6E farnesyl diphosphate lyase 3E 6E alpha farnesene forming (EC 4.2.3.46), encoded by fig|267747.46.peg.1287.
Subsystem: Sesquiterpenoid and triterpenoid biosynthesis

- NAD + CoA + 2-Oxoglutarate <=> NADH + CO2 + Succinyl-CoA in the cytosol_0. 2 Oxoglutarate dehydrogenase complex (EC 1.2.1.M9, 1.2.4.2, 1.8.1.4), encoded by fig|267747.46.peg.1365 or fig|267747.46.peg.1365 or fig|267747.46.peg.1604.
Subsystem: superpathway of cytosolic glycolysis (plants), pyruvate dehydrogenase and TCA cycle

- PRPP + 5-FU <=> PPi + 5-Fluorouridine monophosphate in the cytosol_0. 5 fluorouridine monophosphate diphosphate phospho alpha D ribosyl transferase (EC 2.4.2.10), encoded by fig|267747.46.peg.2126.
- H2O + H+ + 5'-Deoxy-5-fluorocytidine <=> NH3 + Doxifluridine in the cytosol_0. 5'-deoxy-5-fluorocytidine aminohydrolase (EC 3.5.4.5), encoded by fig|267747.46.peg.1898.
Subsystem: Drug metabolism - other enzymes

- ATP + Sedoheptulose7-phosphate <=> ADP + H+ + Sedoheptulose 1,7-bisphosphate in the cytosol_0. ATP:Sedoheptulose 7-phosphate 1-phosphotransferase (EC 2.7.1.11), encoded by fig|267747.46.peg.99.
Subsystem: sedoheptulose bisphosphate bypass

- H2O + GM1 <=> Galactose + GM2 in the cytosol_0. D Galactosyl N acetyl D galactosaminyl N acetylneuraminyl D galactosyl D glucosylceramide galactohydrolase (EC 3.2.1.23), encoded by fig|267747.46.peg.1850 or fig|267747.46.peg.1977.
Subsystem: Glycosphingolipid biosynthesis - ganglio series

- HCN + Mercaptopyruvate <=> Pyruvate + H+ + Thiocyanate in the cytosol_0. 3-mercaptopyruvate:cyanide sulfurtransferase (EC 2.8.1.2), encoded by fig|267747.46.peg.1539.
Subsystem: L-cysteine degradation III

- NADP + D-glucose-6-phosphate <=> NADPH + H+ + 6-phospho-D-glucono-1-5-lactone in the cytosol_0. D glucose 6 phosphate NADP plus 1 oxidoreductase (EC 1.1.1.363, 1.1.1.49), encoded by fig|267747.46.peg.1703.
Subsystem: pentose phosphate pathway (oxidative branch) I

- D-Glucose + D-Fructose <=> Gluconolactone + Sorbitol in the cytosol_0. D-Glucose:D-fructose oxidoreductase (EC 1.1.99.28), encoded by fig|267747.46.peg.407 or fig|267747.46.peg.406.
Subsystem: sorbitol biosynthesis II

- 3 S-Adenosyl-L-methionine <=> 4 H+ + 3 5-Methylthioadenosine + Nicotianamine in the cytosol_0. S adenosyl L methionine S adenosyl L methionine 3 amino 3 carboxypropyltransferase (EC 2.5.1.43), encoded by fig|267747.46.peg.1057.
Subsystem: 2'-deoxymugineic acid phytosiderophore biosynthesis

- D-Arabinonate <=> H2O + 2-Dehydro-3-deoxy-D-xylonate in the cytosol_0. D-Arabinonate hydro-lyase (EC 4.2.1.5), encoded by fig|267747.46.peg.121.
Subsystem: superpathway of pentose and pentitol degradation

- ADP-L-glycero-D-manno-heptose + 3 H+ + kdo2-lipid a => heptosyl-kdo2-lipidA + ADP in the cytosol_0. heptosyltransferase I (LPS core synthesis) (EC 2.4.-.-), encoded by unknown gene.
- heptosyl-kdo2-lipidA + ADP-L-glycero-D-manno-heptose => heptosyl-heptosyl-kdo2-lipidA + ADP in the cytosol_0. heptosyltransferase II (LPS core synthesis) (EC 2.-.-.-), encoded by unknown gene.
Subsystem: Lipid A-core biosynthesis (E. coli K-12)

- D-Ribulose => D-Arabinose in the cytosol_0. D arabinose aldose ketose isomerase (EC 5.3.1.3), encoded by unknown gene.
Subsystem: D-arabinose degradation II

- 3 H+ + 3 NADPH + Sulfite => 3 H2O + H2S + 3 NADP in the cytosol_0. hydrogen-sulfide:NADP+ oxidoreductase (EC 1.8.1.2, 1.8.2.2), encoded by unknown gene.
Subsystem: Sulfur metabolism